model_spneumoniaeR6 (BioSystemsUM/biomeneco): Fructose and mannose metabolism
Organism: an organism or community that the file does not name
6 reactions and 8 genes.

- D-Mannose 6-phosphate <-> beta-D-Fructose 6-phosphate in the inlasmic. D-Mannose6-phosphate<=>beta-D-Fructose6-phosphate (EC 5.3.1.8), encoded by pmi [spr0647].
- beta-D-Fructose 6-phosphate + ATP -> ADP + beta-D-Fructose 1,6-bisphosphate in the inlasmic. ATP+beta-D-Fructose6-phosphate=>ADP+beta-D-Fructose1,6-bisphosphate (EC 2.7.1.11), encoded by pfkA [spr0796] or fruB [spr0779] or lacC [spr1074].
- beta-D-Fructose 1,6-bisphosphate <-> D-Glyceraldehyde 3-phosphate + Glycerone phosphate in the inlasmic. beta-D-Fructose1,6-bisphosphate<=>Glyceronephosphate+D-Glyceraldehyde3-phosphate (EC 4.1.2.13), encoded by fba [spr0530].
- D-Glyceraldehyde 3-phosphate <-> Glycerone phosphate in the inlasmic. D-Glyceraldehyde3-phosphate<=>Glyceronephosphate (EC 5.3.1.1), encoded by tpiA [spr1432].
- D-Mannitol 1-phosphate + NAD+ <-> NADH + H+ + beta-D-Fructose 6-phosphate in the inlasmic. D-Mannitol1-phosphate+NAD+<=>beta-D-Fructose6-phosphate+NADH+H+ (EC 1.1.1.17), encoded by mtlD [spr0359].
- beta-D-Fructose + ATP -> beta-D-Fructose 6-phosphate + ADP in the inlasmic. ATP+beta-D-Fructose=>ADP+beta-D-Fructose6-phosphate (EC 2.7.1.1, 2.7.1.4), encoded by scrK [spr1565].

Genes: tpiA, pmi, pfkA, fruB, lacC, scrK, fba, mtlD